One subsystem of Lactobacillus taiwanensis strain 601b (Tjmoutinho/Lactobacillus), a genome-scale metabolic model of Lactobacillus taiwanensis: 9 reactions and 4 genes.
The model file names no subsystems; reactions are grouped by the subsystem or pathway that their identifiers have in BiGG, VMH, KEGG or MetaCyc, so a group may be only a fragment of its pathway.

- ATP + PAN ⇌ ADP + H+ + 4-phosphopantothenate in the cytosol. ATP:pantothenate 4'-phosphotransferase (EC 2.7.1.33), encoded by 508451_._9_._peg_._2260 or 508451_._9_._peg_._2260.
- CTP + L-Cysteine + 4-phosphopantothenate → PPi + CMP + 2 H+ + (R)-4'-Phosphopantothenoyl-L-cysteine in the cytosol. (R)-4'-Phosphopantothenate:L-cysteine ligase (EC 6.3.2.5), encoded by 508451_._9_._peg_._1292.
- ATP + N-Pantothenoylcysteine ⇌ ADP + H+ + (R)-4'-Phosphopantothenoyl-L-cysteine in the cytosol. ATP:pantothenate 4'-phosphotransferase (EC 2.7.1.33), encoded by 508451_._9_._peg_._2260.
- H+ + (R)-4'-Phosphopantothenoyl-L-cysteine → CO2 + Phosphopantetheine in the cytosol. N-[(R)-4'-Phosphopantothenoyl]-L-cysteine carboxy-lyase (EC 4.1.1.36), encoded by 508451_._9_._peg_._1292 and 508451_._9_._peg_._1292.
- ATP + Phosphopantetheine ⇌ PPi + Dephospho-CoA in the cytosol. ATP:pantetheine-4'-phosphate adenylyltransferase (EC 2.7.7.3), encoded by 508451_._9_._peg_._1133.
- ATP + Dephospho-CoA → ADP + CoA + H+ in the cytosol. ATP:dephospho-CoA 3'-phosphotransferase (EC 2.7.1.24), encoded by 508451_._9_._peg_._159.
- ATP + Pantetheine ⇌ ADP + H+ + Phosphopantetheine in the cytosol. ATP:pantothenate 4'-phosphotransferase (EC 2.7.1.33, 2.7.1.34), encoded by 508451_._9_._peg_._2260.
- 2 H+ + Phosphopantetheine + apo-ACP → H2O + ACP in the cytosol. [Acyl-carrier-protein] 4'-pantetheine-phosphohydrolase (EC 3.1.4.14), no gene assigned.
- ATP + L-Cysteine + 4-phosphopantothenate → PPi + AMP + 2 H+ + (R)-4'-Phosphopantothenoyl-L-cysteine in the cytosol. (R)-4'-Phosphopantothenate:L-cysteine ligase (EC 6.3.2.5, 6.3.2.51), encoded by 508451_._9_._peg_._1292.

Subsystem: Pantothenate and CoA biosynthesis